Pathway: Degradation of aromatic compounds - Veillonella orientalis
KEGG pathway vor01220
Organism: Veillonella orientalis (Prokaryotes > Bacteria > other Bacillota > Veillonella)
Derived from the reference map by orthology, which does not show that the pathway is active here.
Class: Pathway map

[Reactions]
- 2-Hydroxymuconate <=> gamma-Oxalocrotonate (R03966, EC 5.3.2.6). Catalysed by 4-oxalocrotonate tautomerase: VEIS_08030.
- 2-Hydroxy-5-methyl-cis,cis-muconate <=> 2-Oxo-5-methyl-cis-muconate (R05389, EC 5.3.2.6). Catalysed by 4-oxalocrotonate tautomerase: VEIS_08030.
- 2-Carboxy-2,5-dihydro-5-oxofuran-2-acetate => 2-Oxo-2,3-dihydrofuran-5-acetate. 2-Carboxy-2,5-dihydro-5-oxofuran-2-acetate <=> 2-Oxo-2,3-dihydrofuran-5-acetate + CO2 (R03470, EC 4.1.1.44). Catalysed by 4-carboxymuconolactone decarboxylase: pcaC (VEIS_17630), VEIS_18100.
